One subsystem of AGORA2 Escherichia coli DEC4A, a genome-scale metabolic model of Escherichia coli DEC4A, version 2.01: 3 reactions and 2 genes.

- Coenzyme A + 3-Oxoadipyl-CoA => Acetyl-CoA + Succinyl-CoA in the cytosol. 3-oxoadipyl-CoA thiolase (EC 2.3.1.174), no gene assigned.
- cis-1,2-dihydroxycyclohexa-3,5-diene-1-carboxylate + Nicotinamide adenine dinucleotide => Catechol + Carbon dioxide + proton + Nicotinamide adenine dinucleotide - reduced in the cytosol. 1,2-dihydrodihydroxybenzoate dehydrogenase (EC 1.3.1.25), encoded by WP_000347633.1.
- Benzoylformate + proton <=> Benzaldehyde + Carbon dioxide in the cytosol. benzoylformate carboxy-lyase, encoded by BD60_RS14120.

Subsystem: Benzoate degradation